Pathway: Metabolic pathways - Neisseria arctica (part 3 of 6)
KEGG pathway naw01100
Organism: Neisseria arctica (Prokaryotes > Bacteria > Betaproteobacteria > Neisseria)
The steps and any description are KEGG's general ones. This genome's genes are matched to them by orthology.

Adenine ribonucleotide biosynthesis, IMP => ADP,ATP (module M00049, complete in this genome)
Step 3: AMP <=> ADP. ATP + AMP <=> 2 ADP (R00127, EC 2.7.4.3). Catalysed by adenylate kinase: adk (LVJ86_08475).
Step 4: ADP <=> ATP. ATP + NDP <=> ADP + Nucleoside triphosphate (R00331, EC 2.7.4.6). Catalysed by nucleoside-diphosphate kinase: ndk.

CMP-KDO biosynthesis, ribulose-5P => CMP-KDO (module M00063, complete in this genome)
Step 1: D-Ribulose 5-phosphate <=> D-Arabinose 5-phosphate. D-Arabinose 5-phosphate <=> D-Ribulose 5-phosphate (R01530, EC 5.3.1.13). Catalysed by arabinose-5-phosphate isomerase: LVJ86_01745.
Step 2: D-Arabinose 5-phosphate <=> 3-Deoxy-D-manno-octulosonate 8-phosphate. 3-Deoxy-D-manno-octulosonate 8-phosphate + Orthophosphate <=> Phosphoenolpyruvate + D-Arabinose 5-phosphate + H2O (R03254, EC 2.5.1.55). Catalysed by 2-dehydro-3-deoxyphosphooctonate aldolase (KDO 8-P synthase): kdsA (LVJ86_01040).
Step 3: 3-Deoxy-D-manno-octulosonate 8-phosphate <=> 3-Deoxy-D-manno-octulosonate. 3-Deoxy-D-manno-octulosonate 8-phosphate + H2O <=> 3-Deoxy-D-manno-octulosonate + Orthophosphate (R03350, EC 3.1.3.45). Catalysed by 3-deoxy-D-manno-octulosonate 8-phosphate phosphatase (KDO 8-P phosphatase): LVJ86_01750.
Step 4: 3-Deoxy-D-manno-octulosonate <=> CMP-3-deoxy-D-manno-octulosonate. CTP + 3-Deoxy-D-manno-octulosonate <=> Diphosphate + CMP-3-deoxy-D-manno-octulosonate (R03351, EC 2.7.7.38). Catalysed by 3-deoxy-manno-octulosonate cytidylyltransferase (CMP-KDO synthetase): kdsB (LVJ86_08480).

C1-unit interconversion, prokaryotes (module M00140, complete in this genome)
Step 1: Tetrahydrofolate <=> 5,10-Methylenetetrahydrofolate. 5,10-Methylenetetrahydrofolate + Glycine + H2O <=> Tetrahydrofolate + L-Serine (R00945, EC 2.1.2.1). Catalysed by glycine hydroxymethyltransferase: LVJ86_06240.
Step 2: 5,10-Methylenetetrahydrofolate <=> 5,10-Methenyltetrahydrofolate. 5,10-Methylenetetrahydrofolate + NADP+ <=> 5,10-Methenyltetrahydrofolate + NADPH (R01220, EC 1.5.1.5). Catalysed by methylenetetrahydrofolate dehydrogenase (NADP+) / methenyltetrahydrofolate cyclohydrolase: folD (LVJ86_09980).
Step 3: 5,10-Methenyltetrahydrofolate <=> 10-Formyltetrahydrofolate. 5,10-Methenyltetrahydrofolate + H2O <=> 10-Formyltetrahydrofolate + H+ (R01655, EC 3.5.4.9). Catalysed by methylenetetrahydrofolate dehydrogenase (NADP+) / methenyltetrahydrofolate cyclohydrolase: folD.
Step 4: 10-Formyltetrahydrofolate <=> Tetrahydrofolate. Tetrahydrofolate + Formate + ATP <=> ADP + Orthophosphate + 10-Formyltetrahydrofolate (R00943, EC 6.3.4.3). Catalysed by formate--tetrahydrofolate ligase: LVJ86_00485.

Entner-Doudoroff pathway, glucose-6P => glyceraldehyde-3P + pyruvate (module M00008, complete in this genome)
Step 1: beta-D-Glucose 6-phosphate <=> D-Glucono-1,5-lactone 6-phosphate. Reaction R02736 (zwf), as in step 1 of module M00004.
Step 2: D-Glucono-1,5-lactone 6-phosphate <=> 6-Phospho-D-gluconate. Reaction R02035 (pgl), as in step 2 of module M00004.
Step 3: 6-Phospho-D-gluconate <=> 2-Dehydro-3-deoxy-6-phospho-D-gluconate. 6-Phospho-D-gluconate <=> 2-Dehydro-3-deoxy-6-phospho-D-gluconate + H2O (R02036, EC 4.2.1.12). Catalysed by phosphogluconate dehydratase: edd (LVJ86_09080).
Step 4: 2-Dehydro-3-deoxy-6-phospho-D-gluconate <=> D-Glyceraldehyde 3-phosphate + Pyruvate (R05605, EC 4.1.2.14). Catalysed by 2-dehydro-3-deoxyphosphogluconate aldolase / (4S)-4-hydroxy-2-oxoglutarate aldolase: LVJ86_09075.

Glycine cleavage system (module M00621, complete in this genome)
Step 1: Glycine + Lipoylprotein <=> [Protein]-S8-aminomethyldihydrolipoyllysine + CO2 (R03425, EC 1.4.4.2). Catalysed by glycine cleavage system P protein (glycine dehydrogenase): gcvP (LVJ86_09145).
Step 2: [Protein]-S8-aminomethyldihydrolipoyllysine + Tetrahydrofolate <=> Dihydrolipoylprotein + 5,10-Methylenetetrahydrofolate + Ammonia (R04125, EC 2.1.2.10). Catalysed by glycine cleavage system T protein (aminomethyltransferase): gcvT (LVJ86_09175).
Step 3: Dihydrolipoylprotein <=> Lipoylprotein. Dihydrolipoylprotein + NAD+ <=> Lipoylprotein + NADH + H+ (R03815, EC 1.8.1.4). Catalysed by dihydrolipoyl dehydrogenase: LVJ86_02675, lpdA.
Step 4: From the substrate of step 2: Glycine + Tetrahydrofolate <=> Ammonia + 5,10-Methylenetetrahydrofolate. Glycine + Tetrahydrofolate + NAD+ <=> 5,10-Methylenetetrahydrofolate + Ammonia + CO2 + NADH + H+ (R01221, EC 1.4.1.27). Catalysed by glycine cleavage system P protein (glycine dehydrogenase): gcvP; dihydrolipoyl dehydrogenase: LVJ86_02675, lpdA; glycine cleavage system T protein (aminomethyltransferase): gcvT; glycine cleavage system H protein: gcvH (LVJ86_09165).

Leucine biosynthesis, 2-oxoisovalerate => 2-oxoisocaproate (module M00432, complete in this genome)
Step 1: 3-Methyl-2-oxobutanoic acid + Acetyl-CoA <=> alpha-Isopropylmalate. alpha-Isopropylmalate + CoA <=> Acetyl-CoA + 3-Methyl-2-oxobutanoic acid + H2O (R01213, EC 2.3.3.13). Catalysed by 2-isopropylmalate synthase: LVJ86_09115.
Step 2: alpha-Isopropylmalate => (2R,3S)-3-Isopropylmalate. alpha-Isopropylmalate <=> 2-Isopropylmaleate + H2O (R03968, EC 4.2.1.33). Catalysed by 3-isopropylmalate/(R)-2-methylmalate dehydratase large subunit: leuC (LVJ86_03675); 3-isopropylmalate/(R)-2-methylmalate dehydratase small subunit: leuD (LVJ86_03660). Then: (2R,3S)-3-Isopropylmalate <=> 2-Isopropylmaleate + H2O (R04001, EC 4.2.1.33). Catalysed by 3-isopropylmalate/(R)-2-methylmalate dehydratase large subunit: leuC; 3-isopropylmalate/(R)-2-methylmalate dehydratase small subunit: leuD.
Step 3: (2R,3S)-3-Isopropylmalate <=> 4-Methyl-2-oxopentanoate. (2R,3S)-3-Isopropylmalate + NAD+ <=> (2S)-2-Isopropyl-3-oxosuccinate + NADH + H+ (R04426, EC 1.1.1.85). Catalysed by 3-isopropylmalate dehydrogenase: leuB (LVJ86_03650). Then: 4-Methyl-2-oxopentanoate + CO2 <=> (2S)-2-Isopropyl-3-oxosuccinate (R01652). Non-enzymatic.

Fatty acid biosynthesis, initiation (module M00082, complete in this genome)
Step 1: Acetyl-CoA <=> Malonyl-CoA. ATP + Acetyl-CoA + HCO3- <=> ADP + Orthophosphate + Malonyl-CoA (R00742, EC 6.4.1.2). Catalysed by acetyl-CoA carboxylase, biotin carboxylase subunit: accC (LVJ86_09675); acetyl-CoA carboxylase carboxyl transferase subunit alpha: LVJ86_07400; acetyl-CoA carboxylase carboxyl transferase subunit beta: accD (LVJ86_08965); acetyl-CoA carboxylase biotin carboxyl carrier protein: accB (LVJ86_09670).
Step 2: Malonyl-CoA <=> Malonyl-[acyl-carrier protein]. Malonyl-CoA + Acyl-carrier protein <=> CoA + Malonyl-[acyl-carrier protein] (R01626, EC 2.3.1.39). Catalysed by [acyl-carrier-protein] S-malonyltransferase: fabD (LVJ86_02805).
Step 3: From the substrate of step 1: Acetyl-CoA <=> Acetyl-[acyl-carrier protein]. Reaction R01624. No gene is listed for this step.
Step 4: Acetyl-[acyl-carrier protein] + Malonyl-[acyl-carrier protein] <=> Acetoacetyl-[acp]. Reaction R04355 (LVJ86_06900, fabF, LVJ86_06885), as in step 1 of module M00083.
  Alternative to steps 3-4: Acetyl-CoA + Malonyl-[acyl-carrier protein] <=> Acetoacetyl-[acp]. Acetyl-CoA + Malonyl-[acyl-carrier protein] <=> Acetoacetyl-[acp] + CoA + CO2 (R10707, EC 2.3.1.180). Catalysed by 3-oxoacyl-[acyl-carrier-protein] synthase III: LVJ86_02785.

dTDP-L-Rha biosynthesis, Glc-1P => dTDP-L-Rha (module M00793, complete in this genome)
Step 1: D-Glucose 1-phosphate <=> dTDP-glucose. dTTP + D-Glucose 1-phosphate <=> Diphosphate + dTDP-glucose (R02328, EC 2.7.7.24). Catalysed by glucose-1-phosphate thymidylyltransferase: rfbA (LVJ86_02860).
Step 2: dTDP-glucose <=> dTDP-4-oxo-6-deoxy-D-glucose. dTDP-glucose <=> dTDP-4-oxo-6-deoxy-D-glucose + H2O (R06513, EC 4.2.1.46). Catalysed by dTDP-glucose 4,6-dehydratase: rfbB (LVJ86_02865).
Step 3: dTDP-4-oxo-6-deoxy-D-glucose <=> dTDP-4-dehydro-beta-L-rhamnose (R06514, EC 5.1.3.13). Catalysed by dTDP-4-dehydrorhamnose 3,5-epimerase: rfbC (LVJ86_02855).
Step 4: dTDP-4-dehydro-beta-L-rhamnose <=> dTDP-L-rhamnose. dTDP-L-rhamnose + NADP+ <=> dTDP-4-dehydro-beta-L-rhamnose + NADPH + H+ (R02777, EC 1.1.1.133). Catalysed by dTDP-4-dehydrorhamnose reductase: rfbD (LVJ86_02320).

Lipoic acid biosynthesis, plants and bacteria, octanoyl-ACP => dihydrolipoyl-E2/H (module M00881, complete in this genome)
Step 1: Octanoyl-[acp] <=> [Lipoyl-carrier protein E2]-N6-octanoyl-L-lysine. Octanoyl-[acp] + Lipoyl-carrier protein E2 <=> [Lipoyl-carrier protein E2]-N6-octanoyl-L-lysine + Acyl-carrier protein (R12427, EC 2.3.1.181). Catalysed by lipoyl(octanoyl) transferase: lipB (LVJ86_03720).
Step 2: [Lipoyl-carrier protein E2]-N6-octanoyl-L-lysine <=> Enzyme N6-(dihydrolipoyl)lysine. [Lipoyl-carrier protein E2]-N6-octanoyl-L-lysine + [Fe-S] cluster scaffold protein carrying a [4Fe-4S]2+ cluster + 2 S-Adenosyl-L-methionine + 2 Reduced [2Fe-2S] ferredoxin + 8 H+ <=> Enzyme N6-(dihydrolipoyl)lysine + [Fe-S] cluster scaffold protein + 2 Hydrogen sulfide + 4 Fe2+ + 2 L-Methionine + 2 5'-Deoxyadenosine + 2 Oxidized [2Fe-2S] ferredoxin (R12423, EC 2.8.1.8). Catalysed by lipoyl synthase: lipA (LVJ86_03715).
Step 3: From the substrate of step 1: Octanoyl-[acp] <=> [Glycine cleavage system H]-N6-octanoyl-L-lysine. Octanoyl-[acp] + Glycine cleavage system H <=> [Glycine cleavage system H]-N6-octanoyl-L-lysine + Acyl-carrier protein (R12428, EC 2.3.1.181). Catalysed by lipoyl(octanoyl) transferase: lipB.
Step 4: [Glycine cleavage system H]-N6-octanoyl-L-lysine <=> Dihydrolipoylprotein. [Glycine cleavage system H]-N6-octanoyl-L-lysine + [Fe-S] cluster scaffold protein carrying a [4Fe-4S]2+ cluster + 2 S-Adenosyl-L-methionine + 2 Reduced [2Fe-2S] ferredoxin + 8 H+ <=> Dihydrolipoylprotein + [Fe-S] cluster scaffold protein + 2 Hydrogen sulfide + 4 Fe2+ + 2 L-Methionine + 2 5'-Deoxyadenosine + 2 Oxidized [2Fe-2S] ferredoxin (R12424, EC 2.8.1.8). Catalysed by lipoyl synthase: lipA.

UDP-MurNAc biosynthesis, anhMurNAc => UDP-MurNAc (module M00996, complete in this genome)
Step 1: 1,6-Anhydro-N-acetyl-beta-muramate <=> N-Acetylmuramic acid 6-phosphate. ATP + 1,6-Anhydro-N-acetyl-beta-muramate + H2O <=> ADP + N-Acetylmuramic acid 6-phosphate (R12755, EC 2.7.1.170). Catalysed by anhydro-N-acetylmuramic acid kinase: LVJ86_08990.
Step 2: N-Acetylmuramic acid 6-phosphate <=> N-Acetylmuramate. N-Acetylmuramic acid 6-phosphate + H2O <=> N-Acetylmuramate + Orthophosphate (R11785, EC 3.1.3.105). Catalysed by N-acetyl-D-muramate 6-phosphate phosphatase: LVJ86_06080.
Step 3: N-Acetylmuramate <=> N-Acetylmuramic acid alpha-1-phosphate. N-Acetylmuramate + ATP <=> N-Acetylmuramic acid alpha-1-phosphate + ADP (R11024, EC 2.7.1.221). Catalysed by N-acetylmuramate 1-kinase: LVJ86_10785.
Step 4: N-Acetylmuramic acid alpha-1-phosphate <=> UDP-N-acetylmuramate. N-Acetylmuramic acid alpha-1-phosphate + UTP <=> UDP-N-acetylmuramate + Diphosphate (R11025, EC 2.7.7.99). Catalysed by N-acetyl-alpha-D-muramate 1-phosphate uridylyltransferase: LVJ86_00305.

Phenylalanine biosynthesis, chorismate => phenylpyruvate => phenylalanine (module M00024, complete in this genome)
Step 1: Chorismate <=> Prephenate (R01715, EC 5.4.99.5). Catalysed by chorismate mutase / prephenate dehydratase: pheA (LVJ86_07835).
Step 2: Prephenate <=> Phenylpyruvate. Prephenate <=> Phenylpyruvate + H2O + CO2 (R01373, EC 4.2.1.51). Catalysed by chorismate mutase / prephenate dehydratase: pheA.
Step 3: Phenylpyruvate <=> L-Phenylalanine. L-Phenylalanine + 2-Oxoglutarate <=> Phenylpyruvate + L-Glutamate (R00694, EC 2.6.1.1, 2.6.1.57, 2.6.1.9). Catalysed by aspartate aminotransferase: LVJ86_06615; histidinol-phosphate aminotransferase: hisC; aromatic-amino-acid transaminase: LVJ86_08130.

Tyrosine biosynthesis, chorismate => HPP => tyrosine (module M00025, complete in this genome)
Step 1: Chorismate <=> Prephenate. Reaction R01715 (pheA), as in step 1 of module M00024.
Step 2: Prephenate <=> 3-(4-Hydroxyphenyl)pyruvate. Prephenate + NAD+ <=> 3-(4-Hydroxyphenyl)pyruvate + CO2 + NADH + H+ (R01728, EC 1.3.1.12). Catalysed by prephenate dehydrogenase: LVJ86_08650.
Step 3: 3-(4-Hydroxyphenyl)pyruvate <=> L-Tyrosine. L-Tyrosine + 2-Oxoglutarate <=> 3-(4-Hydroxyphenyl)pyruvate + L-Glutamate (R00734, EC 2.6.1.1, 2.6.1.57, 2.6.1.9). Catalysed by aspartate aminotransferase: LVJ86_06615; histidinol-phosphate aminotransferase: hisC; aromatic-amino-acid transaminase: LVJ86_08130.

Proline biosynthesis, glutamate => proline (module M00015, complete in this genome)
Step 1: L-Glutamate <=> L-Glutamyl 5-phosphate. ATP + L-Glutamate <=> ADP + L-Glutamyl 5-phosphate (R00239, EC 2.7.2.11). Catalysed by glutamate 5-kinase: proB (LVJ86_10315).
Step 2: L-Glutamyl 5-phosphate <=> L-Glutamate 5-semialdehyde. L-Glutamate 5-semialdehyde + Orthophosphate + NADP+ <=> L-Glutamyl 5-phosphate + NADPH + H+ (R03313, EC 1.2.1.41). Catalysed by glutamate-5-semialdehyde dehydrogenase: LVJ86_09315.
Step 3: L-Glutamate 5-semialdehyde <=> (S)-1-Pyrroline-5-carboxylate. L-Glutamate 5-semialdehyde <=> (S)-1-Pyrroline-5-carboxylate + H2O (R03314). Non-enzymatic.
Step 4: (S)-1-Pyrroline-5-carboxylate <=> L-Proline. L-Proline + NADP+ <=> (S)-1-Pyrroline-5-carboxylate + NADPH + H+ (R01251, EC 1.5.1.2). Catalysed by pyrroline-5-carboxylate reductase: proC (LVJ86_10870).

UDP-Glc biosynthesis, Glc => UDP-Glc (module M00549, complete in this genome)
Step 1: alpha-D-Glucose <=> alpha-D-Glucose 6-phosphate. ATP + alpha-D-Glucose <=> ADP + alpha-D-Glucose 6-phosphate (R01786, EC 2.7.1.2). Catalysed by glucokinase: LVJ86_09095.
Step 2: alpha-D-Glucose 6-phosphate <=> D-Glucose 1-phosphate. D-Glucose 1-phosphate <=> alpha-D-Glucose 6-phosphate (R00959, EC 5.4.2.2). Catalysed by phosphomannomutase / phosphoglucomutase: LVJ86_03570.
Step 3: D-Glucose 1-phosphate <=> UDP-glucose. UTP + D-Glucose 1-phosphate <=> Diphosphate + UDP-glucose (R00289, EC 2.7.7.9). Catalysed by UTP--glucose-1-phosphate uridylyltransferase: galU (LVJ86_03930).

Betaine biosynthesis, choline => betaine (module M00555, complete in this genome)
Step 1: Choline <=> Betaine aldehyde. Choline + Acceptor <=> Betaine aldehyde + Reduced acceptor (R01025, EC 1.1.99.1). Catalysed by choline dehydrogenase: betA (LVJ86_07990).
Step 2: Betaine aldehyde <=> Betaine. Betaine aldehyde + NAD+ + H2O <=> Betaine + NADH + 2 H+ (R02565, EC 1.2.1.8). Catalysed by betaine-aldehyde dehydrogenase: LVJ86_02975, betB (LVJ86_07985). Alternatively: Betaine aldehyde + NADP+ + H2O <=> Betaine + NADPH + 2 H+ (R02566, EC 1.2.1.8). Catalysed by betaine-aldehyde dehydrogenase: LVJ86_02975, betB.

Phosphatidylethanolamine (PE) biosynthesis, PA => PS => PE (module M00093, complete in this genome)
Step 1: Phosphatidate <=> CDP-diacylglycerol. CTP + Phosphatidate <=> Diphosphate + CDP-diacylglycerol (R01799, EC 2.7.7.41). Catalysed by phosphatidate cytidylyltransferase: LVJ86_10485.
Step 2: CDP-diacylglycerol <=> Phosphatidylserine. CDP-diacylglycerol + L-Serine <=> CMP + Phosphatidylserine (R01800, EC 2.7.8.8). Catalysed by CDP-diacylglycerol---serine O-phosphatidyltransferase: pssA (LVJ86_09210).
Step 3: Phosphatidylserine <=> Phosphatidylethanolamine. Phosphatidylserine <=> Phosphatidylethanolamine + CO2 (R02055, EC 4.1.1.65). Catalysed by phosphatidylserine decarboxylase: LVJ86_08045.

Arginine biosynthesis, ornithine => arginine (module M00844, complete in this genome)
Step 1: Carbamoyl phosphate + L-Ornithine <=> L-Citrulline. Carbamoyl phosphate + L-Ornithine <=> Orthophosphate + L-Citrulline (R01398, EC 2.1.3.3). Catalysed by ornithine carbamoyltransferase: LVJ86_07735.
Step 2: L-Citrulline + L-Aspartate <=> N-(L-Arginino)succinate. ATP + L-Citrulline + L-Aspartate <=> AMP + Diphosphate + N-(L-Arginino)succinate (R01954, EC 6.3.4.5). Catalysed by argininosuccinate synthase: argG (LVJ86_02285).
Step 3: N-(L-Arginino)succinate <=> L-Arginine + Fumarate. N-(L-Arginino)succinate <=> Fumarate + L-Arginine (R01086, EC 4.3.2.1). Catalysed by argininosuccinate lyase: argH (LVJ86_07390).

Cysteine biosynthesis, serine => cysteine (module M00021, complete in this genome)
Step 1: L-Serine <=> O-Acetyl-L-serine. L-Serine + Acetyl-CoA <=> O-Acetyl-L-serine + CoA (R00586, EC 2.3.1.30). Catalysed by serine O-acetyltransferase: cysE (LVJ86_08600).
Step 2: O-Acetyl-L-serine + Hydrogen sulfide <=> L-Cysteine. O-Acetyl-L-serine + Hydrogen sulfide <=> L-Cysteine + Acetate (R00897, EC 2.5.1.47). Catalysed by cysteine synthase: cysK (LVJ86_07560).

Glutathione biosynthesis, glutamate => glutathione (module M00118, complete in this genome)
Step 1: L-Glutamate <=> gamma-L-Glutamyl-L-cysteine. ATP + L-Glutamate + L-Cysteine <=> ADP + Orthophosphate + gamma-L-Glutamyl-L-cysteine (R00894, EC 6.3.2.2). Catalysed by glutamate---cysteine ligase: gshA (LVJ86_04155).
Step 2: gamma-L-Glutamyl-L-cysteine <=> Glutathione. ATP + gamma-L-Glutamyl-L-cysteine + Glycine <=> ADP + Orthophosphate + Glutathione (R00497, EC 6.3.2.3). Catalysed by glutathione synthase: gshB (LVJ86_04960).

Phosphate acetyltransferase-acetate kinase pathway, acetyl-CoA => acetate (module M00579, complete in this genome)
Step 1: Acetyl-CoA <=> Acetyl phosphate. Acetyl-CoA + Orthophosphate <=> CoA + Acetyl phosphate (R00230, EC 2.3.1.8). Catalysed by phosphate acetyltransferase: pta (LVJ86_04110).
Step 2: Acetyl phosphate <=> Acetate. ATP + Acetate <=> ADP + Acetyl phosphate (R00315, EC 2.7.2.1). Catalysed by acetate kinase: LVJ86_01805, LVJ86_03415.

Proline degradation, proline => glutamate (module M00970, complete in this genome)
Step 1: L-Proline <=> (S)-1-Pyrroline-5-carboxylate. L-Proline + Quinone <=> (S)-1-Pyrroline-5-carboxylate + Hydroquinone (R01253, EC 1.5.5.2). Catalysed by RHH-type transcriptional regulator, proline utilization regulon repressor / proline dehydrogenase / delta 1-pyrroline-5-carboxylate dehydrogenase: putA (LVJ86_04550).
Step 2: (S)-1-Pyrroline-5-carboxylate <=> L-Glutamate 5-semialdehyde. L-Glutamate 5-semialdehyde <=> (S)-1-Pyrroline-5-carboxylate + H2O (R03314). Non-enzymatic.
Step 3: L-Glutamate 5-semialdehyde <=> L-Glutamate. L-Glutamate 5-semialdehyde + NADP+ + H2O <=> L-Glutamate + NADPH + H+ (R13148, EC 1.2.1.88). Catalysed by RHH-type transcriptional regulator, proline utilization regulon repressor / proline dehydrogenase / delta 1-pyrroline-5-carboxylate dehydrogenase: putA.

UDP-ManNAcA biosynthesis, UDP-GlcNAc => UDP-ManNAcA (module M01014, complete in this genome)
Step 1: UDP-N-acetyl-alpha-D-glucosamine <=> UDP-N-acetyl-D-mannosamine (R00420, EC 5.1.3.14). Catalysed by UDP-N-acetylglucosamine 2-epimerase (non-hydrolysing): wecB (LVJ86_01035).
Step 2: UDP-N-acetyl-D-mannosamine <=> UDP-N-acetyl-D-mannosaminouronate. UDP-N-acetyl-D-mannosamine + 2 NAD+ + H2O <=> UDP-N-acetyl-D-mannosaminouronate + 2 NADH + 2 H+ (R03317, EC 1.1.1.336). Catalysed by UDP-N-acetyl-D-mannosaminuronic acid dehydrogenase: wecC (LVJ86_01030).

beta-Oxidation (module M00087, partly present)
Step 1: Palmitoyl-CoA <=> trans-Hexadec-2-enoyl-CoA. Palmitoyl-CoA + FAD <=> trans-Hexadec-2-enoyl-CoA + FADH2 (R01279, EC 1.3.99.-). Catalysed by acyl-CoA dehydrogenase: LVJ86_01395.
Step 2: trans-Hexadec-2-enoyl-CoA <=> (S)-3-Hydroxyhexadecanoyl-CoA. Reaction R04738. No gene is listed for this step.
Step 3: (S)-3-Hydroxyhexadecanoyl-CoA <=> 3-Oxopalmitoyl-CoA. (S)-3-Hydroxyhexadecanoyl-CoA + NAD+ <=> 3-Oxopalmitoyl-CoA + NADH + H+ (R04737, EC 1.1.1.35). Catalysed by 3-hydroxyacyl-CoA dehydrogenase: LVJ86_01405.
Step 4: 3-Oxopalmitoyl-CoA <=> Tetradecanoyl-CoA + Acetyl-CoA. Tetradecanoyl-CoA + Acetyl-CoA <=> CoA + 3-Oxopalmitoyl-CoA (R03991, EC 2.3.1.16). Catalysed by acetyl-CoA acyltransferase: LVJ86_01410.
Step 5: Tetradecanoyl-CoA <=> trans-Tetradec-2-enoyl-CoA. Tetradecanoyl-CoA + FAD <=> trans-Tetradec-2-enoyl-CoA + FADH2 (R03990, EC 1.3.99.-). Catalysed by acyl-CoA dehydrogenase: LVJ86_01395.
Step 6: trans-Tetradec-2-enoyl-CoA <=> (S)-3-Hydroxytetradecanoyl-CoA. Reaction R04740. No gene is listed for this step.
Step 7: (S)-3-Hydroxytetradecanoyl-CoA <=> 3-Oxotetradecanoyl-CoA. (S)-3-Hydroxytetradecanoyl-CoA + NAD+ <=> 3-Oxotetradecanoyl-CoA + NADH (R04739, EC 1.1.1.35). Catalysed by 3-hydroxyacyl-CoA dehydrogenase: LVJ86_01405.
Step 8: 3-Oxotetradecanoyl-CoA <=> Lauroyl-CoA + Acetyl-CoA. Lauroyl-CoA + Acetyl-CoA <=> CoA + 3-Oxotetradecanoyl-CoA (R03858, EC 2.3.1.16). Catalysed by acetyl-CoA acyltransferase: LVJ86_01410.
Step 9: Lauroyl-CoA <=> 2-trans-Dodecenoyl-CoA. Lauroyl-CoA + FAD <=> 2-trans-Dodecenoyl-CoA + FADH2 (R03857, EC 1.3.99.-). Catalysed by acyl-CoA dehydrogenase: LVJ86_01395.
Step 10: 2-trans-Dodecenoyl-CoA <=> (S)-3-Hydroxydodecanoyl-CoA. Reaction R04170. No gene is listed for this step.
Step 11: (S)-3-Hydroxydodecanoyl-CoA <=> 3-Oxododecanoyl-CoA. (S)-3-Hydroxydodecanoyl-CoA + NAD+ <=> 3-Oxododecanoyl-CoA + NADH + H+ (R04741, EC 1.1.1.35). Catalysed by 3-hydroxyacyl-CoA dehydrogenase: LVJ86_01405.
Step 12: 3-Oxododecanoyl-CoA <=> Decanoyl-CoA + Acetyl-CoA. Decanoyl-CoA + Acetyl-CoA <=> CoA + 3-Oxododecanoyl-CoA (R04742, EC 2.3.1.16). Catalysed by acetyl-CoA acyltransferase: LVJ86_01410.
Step 13: Decanoyl-CoA <=> trans-Dec-2-enoyl-CoA. Decanoyl-CoA + FAD <=> trans-Dec-2-enoyl-CoA + FADH2 (R04754, EC 1.3.99.-). Catalysed by acyl-CoA dehydrogenase: LVJ86_01395.
Step 14: trans-Dec-2-enoyl-CoA <=> (S)-Hydroxydecanoyl-CoA. Reaction R04744. No gene is listed for this step.
Step 15: (S)-Hydroxydecanoyl-CoA <=> 3-Oxodecanoyl-CoA. (S)-Hydroxydecanoyl-CoA + NAD+ <=> 3-Oxodecanoyl-CoA + NADH + H+ (R04743, EC 1.1.1.35). Catalysed by 3-hydroxyacyl-CoA dehydrogenase: LVJ86_01405.
Step 16: 3-Oxodecanoyl-CoA <=> Octanoyl-CoA + Acetyl-CoA. Octanoyl-CoA + Acetyl-CoA <=> CoA + 3-Oxodecanoyl-CoA (R03778, EC 2.3.1.16). Catalysed by acetyl-CoA acyltransferase: LVJ86_01410.
Step 17: Octanoyl-CoA <=> trans-Oct-2-enoyl-CoA. Octanoyl-CoA + FAD <=> trans-Oct-2-enoyl-CoA + FADH2 (R03777, EC 1.3.99.-). Catalysed by acyl-CoA dehydrogenase: LVJ86_01395.
Step 18: trans-Oct-2-enoyl-CoA <=> (S)-3-Hydroxyoctanoyl-CoA. Reaction R04746. No gene is listed for this step.
Step 19: (S)-3-Hydroxyoctanoyl-CoA <=> 3-Oxooctanoyl-CoA. (S)-3-Hydroxyoctanoyl-CoA + NAD+ <=> 3-Oxooctanoyl-CoA + NADH + H+ (R04745, EC 1.1.1.35). Catalysed by 3-hydroxyacyl-CoA dehydrogenase: LVJ86_01405.
Step 20: 3-Oxooctanoyl-CoA <=> Hexanoyl-CoA + Acetyl-CoA. Hexanoyl-CoA + Acetyl-CoA <=> CoA + 3-Oxooctanoyl-CoA (R04747, EC 2.3.1.16). Catalysed by acetyl-CoA acyltransferase: LVJ86_01410.
Step 21: Hexanoyl-CoA <=> trans-Hex-2-enoyl-CoA. Hexanoyl-CoA + FAD <=> trans-Hex-2-enoyl-CoA + FADH2 (R04751, EC 1.3.99.-). Catalysed by acyl-CoA dehydrogenase: LVJ86_01395.
Step 22: trans-Hex-2-enoyl-CoA <=> (S)-Hydroxyhexanoyl-CoA. Reaction R04749. No gene is listed for this step.
Step 23: (S)-Hydroxyhexanoyl-CoA <=> 3-Oxohexanoyl-CoA. (S)-Hydroxyhexanoyl-CoA + NAD+ <=> 3-Oxohexanoyl-CoA + NADH + H+ (R04748, EC 1.1.1.35). Catalysed by 3-hydroxyacyl-CoA dehydrogenase: LVJ86_01405.
Step 24: 3-Oxohexanoyl-CoA <=> Butanoyl-CoA + Acetyl-CoA. Acetyl-CoA + Butanoyl-CoA <=> CoA + 3-Oxohexanoyl-CoA (R01177, EC 2.3.1.16, 2.3.1.9). Catalysed by acetyl-CoA C-acetyltransferase: LVJ86_04700; acetyl-CoA acyltransferase: LVJ86_01410.
Step 25: Butanoyl-CoA <=> Crotonoyl-CoA. Butanoyl-CoA + FAD <=> FADH2 + Crotonoyl-CoA (R01175, EC 1.3.99.-). Catalysed by acyl-CoA dehydrogenase: LVJ86_01395.
Step 26: Crotonoyl-CoA <=> (S)-3-Hydroxybutanoyl-CoA. Reaction R03026. No gene is listed for this step.
Step 27: (S)-3-Hydroxybutanoyl-CoA <=> Acetoacetyl-CoA. (S)-3-Hydroxybutanoyl-CoA + NAD+ <=> Acetoacetyl-CoA + NADH + H+ (R01975, EC 1.1.1.35). Catalysed by 3-hydroxyacyl-CoA dehydrogenase: LVJ86_01405.
Step 28: Acetoacetyl-CoA <=> Acetyl-CoA. 2 Acetyl-CoA <=> CoA + Acetoacetyl-CoA (R00238, EC 2.3.1.16, 2.3.1.9). Catalysed by acetyl-CoA C-acetyltransferase: LVJ86_04700; acetyl-CoA acyltransferase: LVJ86_01410.

Reductive pentose phosphate cycle (Calvin cycle) (module M00165, partly present)
Step 1: CO2 + D-Ribulose 1,5-bisphosphate <=> 3-Phospho-D-glycerate. Reaction R00024. No gene is listed for this step.
Step 2: 3-Phospho-D-glycerate <=> 3-Phospho-D-glyceroyl phosphate. Reaction R01512 (LVJ86_10040), as in step 3 of module M00002.
Step 3: 3-Phospho-D-glyceroyl phosphate <=> D-Glyceraldehyde 3-phosphate. Reaction R01061 (gap), as in step 2 of module M00002.
Step 4: D-Glyceraldehyde 3-phosphate <=> Glycerone phosphate. Reaction R01015 (tpiA), as in step 1 of module M00002.
Step 5: D-Glyceraldehyde 3-phosphate + Glycerone phosphate <=> D-Fructose 1,6-bisphosphate. D-Fructose 1,6-bisphosphate <=> Glycerone phosphate + D-Glyceraldehyde 3-phosphate (R01068, EC 4.1.2.13). Catalysed by fructose-bisphosphate aldolase, class II: fba (LVJ86_09690).
Step 6: D-Fructose 1,6-bisphosphate <=> D-Fructose 6-phosphate. D-Fructose 1,6-bisphosphate + H2O <=> D-Fructose 6-phosphate + Orthophosphate (R00762, EC 3.1.3.11). Catalysed by fructose-1,6-bisphosphatase I: LVJ86_04665.
Step 7: D-Fructose 6-phosphate + D-Glyceraldehyde 3-phosphate <=> D-Erythrose 4-phosphate + D-Xylulose 5-phosphate. Reaction R01067 (tkt), as in step 8 of module M00004.
Step 8: D-Erythrose 4-phosphate + Glycerone phosphate <=> Sedoheptulose 1,7-bisphosphate. Sedoheptulose 1,7-bisphosphate <=> Glycerone phosphate + D-Erythrose 4-phosphate (R01829, EC 4.1.2.13). Catalysed by fructose-bisphosphate aldolase, class II: fba.
Step 9: From the product of step 7: D-Erythrose 4-phosphate + D-Fructose 6-phosphate <=> Sedoheptulose 7-phosphate + D-Glyceraldehyde 3-phosphate. Reaction R08575 (tal), as in step 7 of module M00004.
Step 10: From the product of step 8: Sedoheptulose 1,7-bisphosphate <=> Sedoheptulose 7-phosphate. Reaction R01845. No gene is listed for this step.
Step 11: Sedoheptulose 7-phosphate + D-Glyceraldehyde 3-phosphate <=> D-Ribose 5-phosphate + D-Xylulose 5-phosphate. Reaction R01641 (tkt), as in step 6 of module M00004.
Step 12: D-Ribose 5-phosphate <=> D-Ribulose 5-phosphate. Reaction R01056 (rpiA), as in step 5 of module M00004.
Step 13: From the product of step 11: D-Xylulose 5-phosphate <=> D-Ribulose 5-phosphate. Reaction R01529 (rpe), as in step 4 of module M00004.
Step 14: D-Ribulose 5-phosphate <=> D-Ribulose 1,5-bisphosphate. Reaction R01523. No gene is listed for this step.

KDO2-lipid A biosynthesis, Raetz pathway, LpxL-LpxM type (module M00060, partly present)
Step 1: UDP-N-acetyl-alpha-D-glucosamine <=> UDP-3-O-(3-hydroxytetradecanoyl)-N-acetylglucosamine. (3R)-3-Hydroxytetradecanoyl-[acyl-carrier protein] + UDP-N-acetyl-alpha-D-glucosamine <=> Acyl-carrier protein + UDP-3-O-(3-hydroxytetradecanoyl)-N-acetylglucosamine (R04567, EC 2.3.1.129). Catalysed by UDP-N-acetylglucosamine acyltransferase: lpxA (LVJ86_10450).
Step 2: UDP-3-O-(3-hydroxytetradecanoyl)-N-acetylglucosamine <=> UDP-3-O-(3-hydroxytetradecanoyl)-D-glucosamine. UDP-3-O-(3-hydroxytetradecanoyl)-N-acetylglucosamine + H2O <=> UDP-3-O-(3-hydroxytetradecanoyl)-D-glucosamine + Acetate (R04587, EC 3.5.1.108). Catalysed by UDP-3-O-[3-hydroxymyristoyl] N-acetylglucosamine deacetylase: lpxC (LVJ86_00015).
Step 3: UDP-3-O-(3-hydroxytetradecanoyl)-D-glucosamine <=> UDP-2,3-bis(3-hydroxytetradecanoyl)glucosamine. UDP-3-O-(3-hydroxytetradecanoyl)-D-glucosamine + (3R)-3-Hydroxytetradecanoyl-[acyl-carrier protein] <=> UDP-2,3-bis(3-hydroxytetradecanoyl)glucosamine + Acyl-carrier protein (R04550, EC 2.3.1.191). Catalysed by UDP-3-O-[3-hydroxymyristoyl] glucosamine N-acyltransferase: lpxD (LVJ86_10460).
Step 4: UDP-2,3-bis(3-hydroxytetradecanoyl)glucosamine <=> Lipid X. UDP-2,3-bis(3-hydroxytetradecanoyl)glucosamine + H2O <=> UMP + Lipid X (R04549, EC 3.6.1.54). Catalysed by UDP-2,3-diacylglucosamine hydrolase: LVJ86_07810.
Step 5: UDP-2,3-bis(3-hydroxytetradecanoyl)glucosamine + Lipid X <=> Lipid A disaccharide. UDP-2,3-bis(3-hydroxytetradecanoyl)glucosamine + Lipid X <=> UDP + Lipid A disaccharide (R04606, EC 2.4.1.182). Catalysed by lipid-A-disaccharide synthase: lpxB (LVJ86_10035).
Step 6: Lipid A disaccharide <=> 2,3,2'3'-Tetrakis(3-hydroxytetradecanoyl)-D-glucosaminyl-1,6-beta-D-glucosamine 1,4'-bisphosphate. ATP + Lipid A disaccharide <=> ADP + 2,3,2'3'-Tetrakis(3-hydroxytetradecanoyl)-D-glucosaminyl-1,6-beta-D-glucosamine 1,4'-bisphosphate (R04657, EC 2.7.1.130). Catalysed by tetraacyldisaccharide 4'-kinase: lpxK (LVJ86_08490).
Step 7: 2,3,2'3'-Tetrakis(3-hydroxytetradecanoyl)-D-glucosaminyl-1,6-beta-D-glucosamine 1,4'-bisphosphate <=> 3-Deoxy-D-manno-octulosonyl-lipid IV(A). 2,3,2'3'-Tetrakis(3-hydroxytetradecanoyl)-D-glucosaminyl-1,6-beta-D-glucosamine 1,4'-bisphosphate + CMP-3-deoxy-D-manno-octulosonate <=> 3-Deoxy-D-manno-octulosonyl-lipid IV(A) + CMP (R04658, EC 2.4.99.12). Catalysed by 3-deoxy-D-manno-octulosonic-acid transferase: waaA (LVJ86_00340).
Step 8: 3-Deoxy-D-manno-octulosonyl-lipid IV(A) <=> KDO2-lipid IVA. 3-Deoxy-D-manno-octulosonyl-lipid IV(A) + CMP-3-deoxy-D-manno-octulosonate <=> KDO2-lipid IVA + CMP (R05074, EC 2.4.99.13). Catalysed by 3-deoxy-D-manno-octulosonic-acid transferase: waaA.
Step 9: KDO2-lipid IVA <=> Lauroyl-KDO2-lipid IV(A). Dodecanoyl-[acyl-carrier protein] + KDO2-lipid IVA <=> Lauroyl-KDO2-lipid IV(A) + Acyl-carrier protein (R05146, EC 2.3.1.241). Catalysed by Kdo2-lipid IVA lauroyltransferase/acyltransferase: LVJ86_01185, LVJ86_10560.
Step 10: Lauroyl-KDO2-lipid IV(A) <=> KDO2-lipid A. Reaction R05075. No gene is listed for this step.

Riboflavin biosynthesis, plants and bacteria, GTP => riboflavin/FMN/FAD (module M00125, partly present)
Step 1: GTP <=> 2,5-Diamino-6-(5-phospho-D-ribosylamino)pyrimidin-4(3H)-one. GTP + 4 H2O <=> Formate + 2,5-Diamino-6-(5-phospho-D-ribosylamino)pyrimidin-4(3H)-one + 2 Orthophosphate (R00425, EC 3.5.4.25). Catalysed by GTP cyclohydrolase II: ribA (LVJ86_03600); 3,4-dihydroxy 2-butanone 4-phosphate synthase / GTP cyclohydrolase II: ribB (LVJ86_06285).
Step 2: 2,5-Diamino-6-(5-phospho-D-ribosylamino)pyrimidin-4(3H)-one <=> 5-Amino-6-(5'-phosphoribosylamino)uracil. 2,5-Diamino-6-(5-phospho-D-ribosylamino)pyrimidin-4(3H)-one + H2O <=> 5-Amino-6-(5'-phosphoribosylamino)uracil + Ammonia (R03459, EC 3.5.4.26). Catalysed by diaminohydroxyphosphoribosylaminopyrimidine deaminase / 5-amino-6-(5-phosphoribosylamino)uracil reductase: ribD (LVJ86_01535).
Step 3: 5-Amino-6-(5'-phosphoribosylamino)uracil <=> 5-Amino-6-(5'-phospho-D-ribitylamino)uracil. 5-Amino-6-(5'-phospho-D-ribitylamino)uracil + NADP+ <=> 5-Amino-6-(5'-phosphoribosylamino)uracil + NADPH + H+ (R03458, EC 1.1.1.193). Catalysed by diaminohydroxyphosphoribosylaminopyrimidine deaminase / 5-amino-6-(5-phosphoribosylamino)uracil reductase: ribD.
Step 4: 5-Amino-6-(5'-phospho-D-ribitylamino)uracil <=> 5-Amino-6-(1-D-ribitylamino)uracil. Reaction R07280. No gene is listed for this step.
Step 5: New starting compound: D-Ribulose 5-phosphate <=> L-3,4-Dihydroxybutan-2-one 4-phosphate. D-Ribulose 5-phosphate <=> L-3,4-Dihydroxybutan-2-one 4-phosphate + Formate (R07281, EC 4.1.99.12). Catalysed by 3,4-dihydroxy 2-butanone 4-phosphate synthase / GTP cyclohydrolase II: ribB.
Step 6: 5-Amino-6-(1-D-ribitylamino)uracil + L-3,4-Dihydroxybutan-2-one 4-phosphate <=> 6,7-Dimethyl-8-(D-ribityl)lumazine. 5-Amino-6-(1-D-ribitylamino)uracil + L-3,4-Dihydroxybutan-2-one 4-phosphate <=> 6,7-Dimethyl-8-(D-ribityl)lumazine + 2 H2O + Orthophosphate (R04457, EC 2.5.1.78). Catalysed by 6,7-dimethyl-8-ribityllumazine synthase: ribH (LVJ86_06305).
Step 7: 6,7-Dimethyl-8-(D-ribityl)lumazine <=> Riboflavin. 2 6,7-Dimethyl-8-(D-ribityl)lumazine <=> Riboflavin + 5-Amino-6-(1-D-ribitylamino)uracil (R00066, EC 2.5.1.9). Catalysed by riboflavin synthase: LVJ86_06275.
Step 8: Riboflavin <=> FMN. ATP + Riboflavin <=> ADP + FMN (R00549, EC 2.7.1.26). Catalysed by riboflavin kinase / FMN adenylyltransferase: ribF (LVJ86_06845).
Step 9: FMN <=> FAD. ATP + FMN <=> Diphosphate + FAD (R00161, EC 2.7.7.2). Catalysed by riboflavin kinase / FMN adenylyltransferase: ribF.

Methionine biosynthesis, aspartate => homoserine => methionine (module M00017, partly present)
Step 1: L-Aspartate <=> 4-Phospho-L-aspartate. Reaction R00480 (LVJ86_09400), as in step 1 of module M00016.
Step 2: 4-Phospho-L-aspartate <=> L-Aspartate 4-semialdehyde. Reaction R02291 (asd), as in step 2 of module M00016.
Step 3: L-Aspartate 4-semialdehyde <=> L-Homoserine. Reaction R01773 (LVJ86_04950), as in step 3 of module M00018. Alternatively: Reaction R01775 (LVJ86_04950), as in step 3 of module M00018.
Step 4: L-Homoserine <=> O-Succinyl-L-homoserine. Succinyl-CoA + L-Homoserine <=> CoA + O-Succinyl-L-homoserine (R01777, EC 2.3.1.46). Catalysed by homoserine O-acetyltransferase/O-succinyltransferase: LVJ86_05810.
Step 5: O-Succinyl-L-homoserine <=> L-Cystathionine. O-Succinyl-L-homoserine + L-Cysteine <=> L-Cystathionine + Succinate (R03260, EC 2.5.1.48). Catalysed by cystathionine gamma-synthase: LVJ86_08385.
Step 6: From the product of step 3: L-Homoserine <=> O-Phospho-L-homoserine. Reaction R01771 (thrB), as in step 4 of module M00018.
